One subsystem of Lactobacillus antri DSM 16041 (Tjmoutinho/Lactobacillus), a genome-scale metabolic model of Limosilactobacillus antri DSM 16041: 3 reactions and 3 genes.
The model file names no subsystems; reactions are grouped by the subsystem or pathway that their identifiers have in BiGG, VMH, KEGG or MetaCyc, so a group may be only a fragment of its pathway.

1. 2-phenylacetamide amidohydrolase, EC 3.5.1.4
   H2O + H+ + 2-Phenylacetamide <-> NH3 + PACT  (cytosol)
   Genes: 525309_._3_._peg_._1040

2. acetaldehyde:NAD+ oxidoreductase (CoA-acetylating), EC 1.2.1.10
   NAD + CoA + Acetaldehyde <-> NADH + Acetyl-CoA + H+  (cytosol)
   Genes: 525309_._3_._peg_._1016

3. (S)-3-hydroxyacyl-CoA:NAD+ oxidoreductase, EC 1.1.1.157, 1.1.1.35
   NAD + 4 H+ + (3S)-3-Hydroxyadipyl-CoA <-> NADH + 3-Oxoadipyl-CoA  (cytosol)
   Genes: 525309_._3_._peg_._344 or 525309_._3_._peg_._344

Subsystem: Phenylalanine metabolism